A KEGG organism pathway
Organism: Bartonella sp. Raccoon60 (Prokaryotes > Bacteria > Alphaproteobacteria > Bartonella) (part 1 of 2)
The steps and any description are KEGG's general ones. This genome's genes are matched to them by orthology.

[Reaction sequence 1 (genes listed for only part of it)]
(1) GTP <=> 2,5-Diamino-6-(5-phospho-D-ribosylamino)pyrimidin-4(3H)-one. GTP + 4 H2O <=> Formate + 2,5-Diamino-6-(5-phospho-D-ribosylamino)pyrimidin-4(3H)-one + 2 Orthophosphate (R00425, EC 3.5.4.25). Catalysed by 3,4-dihydroxy 2-butanone 4-phosphate synthase / GTP cyclohydrolase II: Bra60_009180.
(2) 2,5-Diamino-6-(5-phospho-D-ribosylamino)pyrimidin-4(3H)-one <=> 5-Amino-6-(5'-phosphoribosylamino)uracil. 2,5-Diamino-6-(5-phospho-D-ribosylamino)pyrimidin-4(3H)-one + H2O <=> 5-Amino-6-(5'-phosphoribosylamino)uracil + Ammonia (R03459, EC 3.5.4.26). Catalysed by diaminohydroxyphosphoribosylaminopyrimidine deaminase / 5-amino-6-(5-phosphoribosylamino)uracil reductase: Bra60_005300.
(3) 5-Amino-6-(5'-phosphoribosylamino)uracil <=> 5-Amino-6-(5'-phospho-D-ribitylamino)uracil. 5-Amino-6-(5'-phospho-D-ribitylamino)uracil + NADP+ <=> 5-Amino-6-(5'-phosphoribosylamino)uracil + NADPH + H+ (R03458, EC 1.1.1.193). Catalysed by diaminohydroxyphosphoribosylaminopyrimidine deaminase / 5-amino-6-(5-phosphoribosylamino)uracil reductase: Bra60_005300.
(4) 5-Amino-6-(5'-phospho-D-ribitylamino)uracil <=> 5-Amino-6-(1-D-ribitylamino)uracil. Reaction R07280. No gene is listed for this step.
(5) New starting compound: D-Ribulose 5-phosphate <=> L-3,4-Dihydroxybutan-2-one 4-phosphate. D-Ribulose 5-phosphate <=> L-3,4-Dihydroxybutan-2-one 4-phosphate + Formate (R07281, EC 4.1.99.12). Catalysed by 3,4-dihydroxy 2-butanone 4-phosphate synthase / GTP cyclohydrolase II: Bra60_009180.
(6) 5-Amino-6-(1-D-ribitylamino)uracil + L-3,4-Dihydroxybutan-2-one 4-phosphate <=> 6,7-Dimethyl-8-(D-ribityl)lumazine. 5-Amino-6-(1-D-ribitylamino)uracil + L-3,4-Dihydroxybutan-2-one 4-phosphate <=> 6,7-Dimethyl-8-(D-ribityl)lumazine + 2 H2O + Orthophosphate (R04457, EC 2.5.1.78). Catalysed by 6,7-dimethyl-8-ribityllumazine synthase: Bra60_005320.
(7) 6,7-Dimethyl-8-(D-ribityl)lumazine <=> Riboflavin. 2 6,7-Dimethyl-8-(D-ribityl)lumazine <=> Riboflavin + 5-Amino-6-(1-D-ribitylamino)uracil (R00066, EC 2.5.1.9). Catalysed by riboflavin synthase: Bra60_005310.
(8) Riboflavin <=> FMN. ATP + Riboflavin <=> ADP + FMN (R00549, EC 2.7.1.26). Catalysed by riboflavin kinase / FMN adenylyltransferase: Bra60_009050.
(9) FMN <=> FAD. ATP + FMN <=> Diphosphate + FAD (R00161, EC 2.7.7.2). Catalysed by riboflavin kinase / FMN adenylyltransferase: Bra60_009050.

[Reaction sequence 2 (genes listed for only part of it)]
(1) L-Aspartate <=> 4-Phospho-L-aspartate. ATP + L-Aspartate <=> ADP + 4-Phospho-L-aspartate (R00480, EC 2.7.2.4). Catalysed by aspartate kinase: Bra60_002380.
(2) 4-Phospho-L-aspartate <=> L-Aspartate 4-semialdehyde. L-Aspartate 4-semialdehyde + Orthophosphate + NADP+ <=> 4-Phospho-L-aspartate + NADPH + H+ (R02291, EC 1.2.1.11). Catalysed by aspartate-semialdehyde dehydrogenase: Bra60_008510.
(3) L-Aspartate 4-semialdehyde <=> (2S,4S)-4-Hydroxy-2,3,4,5-tetrahydrodipicolinate. L-Aspartate 4-semialdehyde + Pyruvate <=> (2S,4S)-4-Hydroxy-2,3,4,5-tetrahydrodipicolinate + H2O (R10147, EC 4.3.3.7). Catalysed by 4-hydroxy-tetrahydrodipicolinate synthase: Bra60_008430.
(4) (2S,4S)-4-Hydroxy-2,3,4,5-tetrahydrodipicolinate <=> 2,3,4,5-Tetrahydrodipicolinate. 2,3,4,5-Tetrahydrodipicolinate + NAD+ + H2O <=> (2S,4S)-4-Hydroxy-2,3,4,5-tetrahydrodipicolinate + NADH + H+ (R04198, EC 1.17.1.8). Catalysed by 4-hydroxy-tetrahydrodipicolinate reductase: Bra60_010680. Alternatively: 2,3,4,5-Tetrahydrodipicolinate + NADP+ + H2O <=> (2S,4S)-4-Hydroxy-2,3,4,5-tetrahydrodipicolinate + NADPH + H+ (R04199, EC 1.17.1.8). Catalysed by 4-hydroxy-tetrahydrodipicolinate reductase: Bra60_010680.
(5) 2,3,4,5-Tetrahydrodipicolinate <=> LL-2,6-Diaminoheptanedioate. Reaction R07613. No gene is listed for this step.
(6) LL-2,6-Diaminoheptanedioate <=> meso-2,6-Diaminoheptanedioate (R02735, EC 5.1.1.7). Catalysed by diaminopimelate epimerase: Bra60_013380.
(7) meso-2,6-Diaminoheptanedioate <=> L-Lysine. meso-2,6-Diaminoheptanedioate <=> L-Lysine + CO2 (R00451, EC 4.1.1.20). Catalysed by diaminopimelate decarboxylase: Bra60_012980.

[Reaction sequence 3 (genes listed for only part of it)]
(1) D-Glyceraldehyde 3-phosphate + Pyruvate <=> 1-Deoxy-D-xylulose 5-phosphate. Pyruvate + D-Glyceraldehyde 3-phosphate <=> 1-Deoxy-D-xylulose 5-phosphate + CO2 (R05636, EC 2.2.1.7). Catalysed by 1-deoxy-D-xylulose-5-phosphate synthase: Bra60_009160.
(2) 1-Deoxy-D-xylulose 5-phosphate <=> 2-C-Methyl-D-erythritol 4-phosphate. Reaction R05688. No gene is listed for this step.
(3) 2-C-Methyl-D-erythritol 4-phosphate <=> 4-(Cytidine 5'-diphospho)-2-C-methyl-D-erythritol. 2-C-Methyl-D-erythritol 4-phosphate + CTP <=> 4-(Cytidine 5'-diphospho)-2-C-methyl-D-erythritol + Diphosphate (R05633, EC 2.7.7.60). Catalysed by 2-C-methyl-D-erythritol 4-phosphate cytidylyltransferase / 2-C-methyl-D-erythritol 2,4-cyclodiphosphate synthase: Bra60_007590.
(4) 4-(Cytidine 5'-diphospho)-2-C-methyl-D-erythritol <=> 2-Phospho-4-(cytidine 5'-diphospho)-2-C-methyl-D-erythritol. 4-(Cytidine 5'-diphospho)-2-C-methyl-D-erythritol + ATP <=> 2-Phospho-4-(cytidine 5'-diphospho)-2-C-methyl-D-erythritol + ADP (R05634, EC 2.7.1.148). Catalysed by 4-diphosphocytidyl-2-C-methyl-D-erythritol kinase: Bra60_002490.
(5) 2-Phospho-4-(cytidine 5'-diphospho)-2-C-methyl-D-erythritol <=> 2-C-Methyl-D-erythritol 2,4-cyclodiphosphate. 2-Phospho-4-(cytidine 5'-diphospho)-2-C-methyl-D-erythritol <=> 2-C-Methyl-D-erythritol 2,4-cyclodiphosphate + CMP (R05637, EC 4.6.1.12). Catalysed by 2-C-methyl-D-erythritol 4-phosphate cytidylyltransferase / 2-C-methyl-D-erythritol 2,4-cyclodiphosphate synthase: Bra60_007590.
(6) 2-C-Methyl-D-erythritol 2,4-cyclodiphosphate <=> 1-Hydroxy-2-methyl-2-butenyl 4-diphosphate. 2-C-Methyl-D-erythritol 2,4-cyclodiphosphate + 2 Reduced ferredoxin <=> 1-Hydroxy-2-methyl-2-butenyl 4-diphosphate + H2O + 2 Oxidized ferredoxin (R08689, EC 1.17.7.1). Catalysed by (E)-4-hydroxy-3-methylbut-2-enyl-diphosphate synthase: Bra60_012370. Alternatively: 1-Hydroxy-2-methyl-2-butenyl 4-diphosphate + H2O + Oxidized flavodoxin <=> 2-C-Methyl-D-erythritol 2,4-cyclodiphosphate + Reduced flavodoxin (R10859, EC 1.17.7.3). Catalysed by (E)-4-hydroxy-3-methylbut-2-enyl-diphosphate synthase: Bra60_012370.
(7) 1-Hydroxy-2-methyl-2-butenyl 4-diphosphate <=> Isopentenyl diphosphate. 1-Hydroxy-2-methyl-2-butenyl 4-diphosphate + 2 Reduced ferredoxin + 2 H+ <=> Isopentenyl diphosphate + 2 Oxidized ferredoxin + H2O (R05884, EC 1.17.7.4). Catalysed by 4-hydroxy-3-methylbut-2-en-1-yl diphosphate reductase: Bra60_009840.
(8) Isopentenyl diphosphate <=> Dimethylallyl diphosphate. Reaction R01123. No gene is listed for this step.

[Reaction sequence 4 (genes listed for only part of it)]
(1) Pyruvate <=> (S)-2-Acetolactate. Reaction R00226. No gene is listed for this step.
(2) (S)-2-Acetolactate <=> 3-Hydroxy-3-methyl-2-oxobutanoic acid (R05071, EC 1.1.1.86). Catalysed by ketol-acid reductoisomerase: Bra60_007760.
(3) 3-Hydroxy-3-methyl-2-oxobutanoic acid <=> (R)-2,3-Dihydroxy-3-methylbutanoate. (R)-2,3-Dihydroxy-3-methylbutanoate + NADP+ <=> 3-Hydroxy-3-methyl-2-oxobutanoic acid + NADPH + H+ (R04440, EC 1.1.1.86). Catalysed by ketol-acid reductoisomerase: Bra60_007760.
* Alternative to steps 2-3: (S)-2-Acetolactate => (R)-2,3-Dihydroxy-3-methylbutanoate. (R)-2,3-Dihydroxy-3-methylbutanoate + NADP+ <=> (S)-2-Acetolactate + NADPH + H+ (R04439, EC 1.1.1.86). Catalysed by ketol-acid reductoisomerase: Bra60_007760.
(4) (R)-2,3-Dihydroxy-3-methylbutanoate <=> 3-Methyl-2-oxobutanoic acid. Reaction R04441. No gene is listed for this step.
(5) 3-Methyl-2-oxobutanoic acid <=> L-Valine. L-Valine + 2-Oxoglutarate <=> 3-Methyl-2-oxobutanoic acid + L-Glutamate (R01214, EC 2.6.1.42). Catalysed by branched-chain amino acid aminotransferase: Bra60_007050.
(6) New starting compound: 2-Oxobutanoate <=> (S)-2-Aceto-2-hydroxybutanoate. Reaction R08648. No gene is listed for this step.
(7) (S)-2-Aceto-2-hydroxybutanoate <=> (R)-3-Hydroxy-3-methyl-2-oxopentanoate (R05069, EC 1.1.1.86). Catalysed by ketol-acid reductoisomerase: Bra60_007760.
(8) (R)-3-Hydroxy-3-methyl-2-oxopentanoate <=> (R)-2,3-Dihydroxy-3-methylpentanoate. (R)-2,3-Dihydroxy-3-methylpentanoate + NADP+ <=> (R)-3-Hydroxy-3-methyl-2-oxopentanoate + NADPH + H+ (R05068, EC 1.1.1.86). Catalysed by ketol-acid reductoisomerase: Bra60_007760.
(9) (R)-2,3-Dihydroxy-3-methylpentanoate <=> (S)-3-Methyl-2-oxopentanoic acid. Reaction R05070. No gene is listed for this step.
(10) (S)-3-Methyl-2-oxopentanoic acid <=> L-Isoleucine. L-Isoleucine + 2-Oxoglutarate <=> (S)-3-Methyl-2-oxopentanoic acid + L-Glutamate (R02199, EC 2.6.1.42). Catalysed by branched-chain amino acid aminotransferase: Bra60_007050.

[Reaction sequence 5 (genes listed for only part of it)]
(1) Chorismate <=> 4-Hydroxybenzoate. Reaction R01302. No gene is listed for this step.
(2) 4-Hydroxybenzoate + all-trans-Polyprenyl diphosphate <=> 4-Hydroxy-3-polyprenylbenzoate. all-trans-Polyprenyl diphosphate + 4-Hydroxybenzoate <=> 4-Hydroxy-3-polyprenylbenzoate + Diphosphate (R05000, EC 2.5.1.39). Catalysed by 4-hydroxybenzoate polyprenyltransferase: Bra60_009220.
(3) 4-Hydroxy-3-polyprenylbenzoate <=> 2-Polyprenylphenol. Reaction R04985. No gene is listed for this step.
(4) 2-Polyprenylphenol <=> 2-Polyprenyl-6-hydroxyphenol. Reaction R08768. No gene is listed for this step.
(5) 2-Polyprenyl-6-hydroxyphenol <=> 2-Polyprenyl-6-methoxyphenol. 2-Polyprenyl-6-hydroxyphenol + S-Adenosyl-L-methionine <=> 2-Polyprenyl-6-methoxyphenol + S-Adenosyl-L-homocysteine (R08769, EC 2.1.1.222). Catalysed by 2-polyprenyl-6-hydroxyphenyl methylase / 3-demethylubiquinone-9 3-methyltransferase: Bra60_002390.
(6) 2-Polyprenyl-6-methoxyphenol <=> 2-Methoxy-6-all-trans-polyprenyl-1,4-benzoquinol. 2-Polyprenyl-6-methoxyphenol + Oxygen <=> 2-Methoxy-6-all-trans-polyprenyl-1,4-benzoquinol + H2O (R12658, EC 1.14.13.-). Catalysed by 2-octaprenyl-6-methoxyphenol hydroxylase: Bra60_006320, Bra60_012620.
(7) 2-Methoxy-6-all-trans-polyprenyl-1,4-benzoquinol <=> 5-Methoxy-2-methyl-3-(all-trans-polyprenyl)benzene-1,4-diol. S-Adenosyl-L-methionine + 2-Methoxy-6-all-trans-polyprenyl-1,4-benzoquinol <=> S-Adenosyl-L-homocysteine + 5-Methoxy-2-methyl-3-(all-trans-polyprenyl)benzene-1,4-diol (R09737, EC 2.1.1.201). Catalysed by demethylmenaquinone methyltransferase / 2-methoxy-6-polyprenyl-1,4-benzoquinol methylase: Bra60_013810.
(8) 5-Methoxy-2-methyl-3-(all-trans-polyprenyl)benzene-1,4-diol <=> 3-Demethylubiquinol. Reaction R12067. No gene is listed for this step.
(9) 3-Demethylubiquinol <=> Ubiquinol. S-Adenosyl-L-methionine + 3-Demethylubiquinol <=> S-Adenosyl-L-homocysteine + Ubiquinol (R12657, EC 2.1.1.64). Catalysed by 2-polyprenyl-6-hydroxyphenyl methylase / 3-demethylubiquinone-9 3-methyltransferase: Bra60_002390.

[Reaction sequence 6 (genes listed for only part of it)]
(1) Ammonia <=> L-Glutamine. ATP + L-Glutamate + Ammonia <=> ADP + Orthophosphate + L-Glutamine (R00253, EC 6.3.1.2). Catalysed by glutamine synthetase: Bra60_001100, Bra60_007200.
(2) L-Glutamine <=> Carbamoyl phosphate. 2 ATP + L-Glutamine + HCO3- + H2O <=> 2 ADP + Orthophosphate + L-Glutamate + Carbamoyl phosphate (R00575, EC 6.3.5.5). Catalysed by carbamoyl-phosphate synthase large subunit: Bra60_009930; carbamoyl-phosphate synthase small subunit: Bra60_009920.
(3) Carbamoyl phosphate <=> L-Citrulline. Carbamoyl phosphate + L-Ornithine <=> Orthophosphate + L-Citrulline (R01398, EC 2.1.3.3). Catalysed by ornithine carbamoyltransferase: Bra60_014480.
(4) L-Citrulline <=> N-(L-Arginino)succinate. ATP + L-Citrulline + L-Aspartate <=> AMP + Diphosphate + N-(L-Arginino)succinate (R01954, EC 6.3.4.5). Catalysed by argininosuccinate synthase: Bra60_013660.
(5) N-(L-Arginino)succinate <=> L-Arginine. N-(L-Arginino)succinate <=> Fumarate + L-Arginine (R01086, EC 4.3.2.1). Catalysed by argininosuccinate lyase: Bra60_012960.
(6) L-Arginine <=> CO2 + Ammonia. Reaction R13308. No gene is listed for this step.

[Reaction sequence 7 (genes listed for only part of it)]
(1) Acetyl-CoA + Oxaloacetate <=> Citrate. Citrate + CoA <=> Acetyl-CoA + H2O + Oxaloacetate (R00351, EC 2.3.3.1). Catalysed by citrate synthase: Bra60_004910.
(2) Citrate <=> cis-Aconitate. Citrate <=> cis-Aconitate + H2O (R01325, EC 4.2.1.3). Catalysed by aconitate hydratase A / 2-methylisocitrate dehydratase: Bra60_014550.
(3) cis-Aconitate <=> Isocitrate. Isocitrate <=> cis-Aconitate + H2O (R01900, EC 4.2.1.3). Catalysed by aconitate hydratase A / 2-methylisocitrate dehydratase: Bra60_014550.
(4) Isocitrate <=> Glyoxylate. Reaction R00479. No gene is listed for this step.
(5) Acetyl-CoA + Glyoxylate => (S)-Malate. Reaction R00472 or R00473 then R10612. No gene is listed for this step.
(6) (S)-Malate <=> Oxaloacetate. (S)-Malate + NAD+ <=> Oxaloacetate + NADH + H+ (R00342, EC 1.1.1.37). Catalysed by malate dehydrogenase: Bra60_013350.

[Reaction sequence 8 (genes listed for only part of it)]
(1) L-Valine <=> 3-Methyl-2-oxobutanoic acid. Reaction R01214 (Bra60_007050), as in step 5 of reaction sequence 4.
(2) 3-Methyl-2-oxobutanoic acid <=> 2-Dehydropantoate. 5,10-Methylenetetrahydrofolate + 3-Methyl-2-oxobutanoic acid + H2O <=> Tetrahydrofolate + 2-Dehydropantoate (R01226, EC 2.1.2.11). Catalysed by 3-methyl-2-oxobutanoate hydroxymethyltransferase: Bra60_008300.
(3) 2-Dehydropantoate <=> (R)-Pantoate. Reaction R02472. No gene is listed for this step.
(4) New starting compound: L-Aspartate <=> beta-Alanine. Reaction R00489. No gene is listed for this step.
(5) (R)-Pantoate + beta-Alanine <=> Pantothenate. ATP + (R)-Pantoate + beta-Alanine <=> AMP + Diphosphate + Pantothenate (R02473, EC 6.3.2.1). Catalysed by pantoate--beta-alanine ligase: Bra60_008310.

[Reaction sequence 9 (genes listed for only part of it)]
(1) Dimethylallyl diphosphate + Isopentenyl diphosphate <=> Geranyl diphosphate. Dimethylallyl diphosphate + Isopentenyl diphosphate <=> Diphosphate + Geranyl diphosphate (R01658, EC 2.5.1.1). Catalysed by farnesyl diphosphate synthase: Bra60_012360.
(2) Geranyl diphosphate + Isopentenyl diphosphate <=> trans,trans-Farnesyl diphosphate. Geranyl diphosphate + Isopentenyl diphosphate <=> Diphosphate + trans,trans-Farnesyl diphosphate (R02003, EC 2.5.1.10). Catalysed by farnesyl diphosphate synthase: Bra60_012360.
(3) trans,trans-Farnesyl diphosphate + Isopentenyl diphosphate <=> Geranylgeranyl diphosphate. Reaction R02061. No gene is listed for this step.

[Further reactions]
* Geranylgeranyl diphosphate <=> Prephytoene diphosphate. 2 Geranylgeranyl diphosphate <=> Diphosphate + Prephytoene diphosphate (R02065, EC 2.5.1.32). Catalysed by 15-cis-phytoene synthase: Bra60_002660.
* Prephytoene diphosphate <=> 15-cis-Phytoene. Prephytoene diphosphate <=> Diphosphate + 15-cis-Phytoene (R04218, EC 2.5.1.32). Catalysed by 15-cis-phytoene synthase: Bra60_002660.
* L-Glutamate <=> L-Glutamyl-tRNA(Glu). tRNA(Glu) + L-Glutamate + ATP <=> L-Glutamyl-tRNA(Glu) + Diphosphate + AMP (R05578, EC 6.1.1.17). Catalysed by glutamyl-tRNA synthetase: Bra60_004920, Bra60_005010.
* Glycine <=> L-Serine. 5,10-Methylenetetrahydrofolate + Glycine + H2O <=> Tetrahydrofolate + L-Serine (R00945, EC 2.1.2.1). Catalysed by glycine hydroxymethyltransferase: Bra60_005280.
* Glycine <=> Ammonia. Glycine + Tetrahydrofolate + NAD+ <=> 5,10-Methylenetetrahydrofolate + Ammonia + CO2 + NADH + H+ (R01221, EC 1.4.1.27). Catalysed by glycine cleavage system P protein (glycine dehydrogenase): Bra60_008460; dihydrolipoyl dehydrogenase: Bra60_007630, Bra60_013300; glycine cleavage system T protein (aminomethyltransferase): Bra60_008480; glycine cleavage system H protein: Bra60_008470.
* Demethylmenaquinol <=> Menaquinol. Demethylmenaquinol + S-Adenosyl-L-methionine <=> Menaquinol + S-Adenosyl-L-homocysteine (R09736, EC 2.1.1.163). Catalysed by demethylmenaquinone methyltransferase / 2-methoxy-6-polyprenyl-1,4-benzoquinol methylase: Bra60_013810.
* Anthraniloyl-CoA <=> 2-Methylquinolin-4-ol. Anthraniloyl-CoA + 2 Malonyl-CoA <=> 2-Methylquinolin-4-ol + 3 CO2 + 3 CoA (R12049, EC 2.3.1.-). Catalysed by acyl carrier protein: Bra60_008080.
* L-Methionine <=> S-Adenosyl-L-methionine. Orthophosphate + Diphosphate + S-Adenosyl-L-methionine <=> ATP + L-Methionine + H2O (R00177, EC 2.5.1.6). Catalysed by S-adenosylmethionine synthetase: Bra60_000320.
* Shikimate 3-phosphate <=> 5-O-(1-Carboxyvinyl)-3-phosphoshikimate. Phosphoenolpyruvate + Shikimate 3-phosphate <=> Orthophosphate + 5-O-(1-Carboxyvinyl)-3-phosphoshikimate (R03460, EC 2.5.1.19). Catalysed by 3-phosphoshikimate 1-carboxyvinyltransferase: Bra60_014370.
* Chorismate <=> Prephenate (R01715, EC 5.4.99.5). Catalysed by chorismate mutase: Bra60_012860.
* Phenylpyruvate <=> L-Phenylalanine. L-Phenylalanine + 2-Oxoglutarate <=> Phenylpyruvate + L-Glutamate (R00694, EC 2.6.1.1). Catalysed by aspartate aminotransferase: Bra60_009950.
* L-Glutamate + L-Cysteine => gamma-L-Glutamyl-L-cysteine. ATP + L-Glutamate + L-Cysteine <=> ADP + Orthophosphate + gamma-L-Glutamyl-L-cysteine (R00894, EC 6.3.2.2). Catalysed by glutamate---cysteine ligase: Bra60_001170.
* trans,trans-Farnesyl diphosphate <=> all-trans-Octaprenyl diphosphate. trans,trans-Farnesyl diphosphate + 5 Isopentenyl diphosphate <=> all-trans-Octaprenyl diphosphate + 5 Diphosphate (R09248, EC 2.5.1.90). Catalysed by octaprenyl-diphosphate synthase: Bra60_002460.
* Acyl-carrier protein + Malonyl-CoA <=> Malonyl-[acyl-carrier protein]. Malonyl-CoA + Acyl-carrier protein <=> CoA + Malonyl-[acyl-carrier protein] (R01626, EC 2.3.1.39). Catalysed by [acyl-carrier-protein] S-malonyltransferase: Bra60_008100.
* Acetyl-CoA <=> Malonyl-CoA. ATP + Acetyl-CoA + HCO3- <=> ADP + Orthophosphate + Malonyl-CoA (R00742, EC 6.4.1.2). Catalysed by acetyl-CoA carboxylase, biotin carboxylase subunit: Bra60_005510; acetyl-CoA carboxylase carboxyl transferase subunit alpha: Bra60_013160; acetyl-CoA carboxylase carboxyl transferase subunit beta: Bra60_013770; acetyl-CoA carboxylase biotin carboxyl carrier protein: Bra60_005500.
* Acetaldehyde <=> Acetate. Acetaldehyde + NAD+ + H2O <=> Acetate + NADH + H+ (R00710, EC 1.2.1.3). Catalysed by aldehyde dehydrogenase (NAD+): Bra60_001050.
* Acetate <=> Acetyl-CoA. ATP + Acetate + CoA <=> AMP + Diphosphate + Acetyl-CoA (R00235, EC 6.2.1.1). Catalysed by acetyl-CoA synthetase: Bra60_012520.
* Malonyl-CoA <=> Dodecanoyl-[acyl-carrier protein]. Malonyl-CoA + Acetyl-CoA <=> Dodecanoyl-[acyl-carrier protein] (R11671). Catalysed by 3-oxoacyl-[acyl-carrier protein] reductase: Bra60_008090; enoyl-[acyl-carrier protein] reductase I: Bra60_000080, Bra60_009190; [acyl-carrier-protein] S-malonyltransferase: Bra60_008100.
* L-Aspartate <=> Oxaloacetate. L-Aspartate + 2-Oxoglutarate <=> Oxaloacetate + L-Glutamate (R00355, EC 2.6.1.1). Catalysed by aspartate aminotransferase: Bra60_009950.

Name of this pathway: Biosynthesis of secondary metabolites - Bartonella sp. Raccoon60
KEGG pathway barr01110
Class: Pathway map
